One subsystem of 1358410.3 (emmamglass/PATHGENN), a genome-scale metabolic model of Campylobacter coli 15-537360: 3 reactions and 1 gene.
The model file names no subsystems; reactions are grouped by the subsystem or pathway that their identifiers have in BiGG, VMH, KEGG or MetaCyc, so a group may be only a fragment of its pathway.
The model names genes by KEGG entries, such as plf:PANA5342_3314. These are probably homologs, not this organism's own genes.

- 2-Phenyl-1,3-propanediol monocarbamate + NAD ⇌ 3-Carbamoyl-2-phenylpropionaldehyde + NADH + H+ in the cytosol. 2-phenyl-1,3-propanediol monocarbamate:NAD+ oxidoreductase (EC 1.1.1.1), encoded by plf:PANA5342_3314.
- 4-Hydroxy-5-phenyltetrahydro-1,3-oxazin-2-one + NAD → 5-Phenyl-1,3-oxazinane-2,4-dione + NADH + H+ in the cytosol. 4-hydroxy-5-phenyltetrahydro-1,3-oxazin-2-one:NAD+ oxidoreductase (EC 1.1.1.1), encoded by plf:PANA5342_3314.
- Aldophosphamide + NADH + H+ ⇌ Alcophosphamide + NAD in the cytosol. alcophosphamide:NAD+ oxidoreductase (EC 1.1.1.1), encoded by plf:PANA5342_3314.

Subsystem: Drug metabolism - cytochrome P450